A KEGG organism pathway
Organism: Methanosarcina siciliae HI350 (Prokaryotes > Archaea > Methanobacteriota > Methanosarcina)
Genes are placed on KEGG's reference pathway by orthology. The organism may not use every step.

[Genes]
MSSIH_2921: Preprotein translocase secY subunit [K03076]
MSSIH_0107: Protein-export membrane protein SecD [K03072]
MSSIH_0106: Protein-export membrane protein SecF [K03074]
MSSIH_0057: Signal recognition particle, subunit Ffh SRP54 [K03106; EC 3.6.5.4]
MSSIH_3478: Signal recognition particle 54 kDa protein [K03110]
MSSIH_3346: Preprotein translocase subunit SecE [K07342]
MSSIH_0239: Signal recognition particle SEC65 subunit [K03105]
MSSIH_2709: Twin-arginine translocation protein TatA [K03116]
MSSIH_2710: Twin-arginine translocation protein TatA [K03116]
MSSIH_2711: Twin-arginine translocation protein TatC [K03118]
MSSIH_2713: Twin-arginine translocation protein TatC [K03118]
MSSIH_3074: Signal peptidase I [K13280; EC 3.4.21.89]
MSSIH_3857: Signal peptidase I [K13280; EC 3.4.21.89]

This pathway is Protein export - Methanosarcina siciliae HI350.
KEGG pathway msz03060
Class: Genetic Information Processing > Folding, sorting and degradation
